Glutathione metabolism in Desulfovibrio sp. 3_1_syn3
Subsystem of AGORA 1.03 Desulfovibrio sp. 3_1_syn3, a genome-scale metabolic model of Desulfovibrio sp. 3_1_syn3. It holds 4 reactions and 4 genes.

reaction | equation | compartment | EC | gene rule | PMID
(5-Glutamyl)-peptide:amino-acid 5-glutamyltransferase | L-3-Cyanoalanine + L-glutamate(1-) + proton ⇌ gamma-Glutamyl-beta-cyanoalanine + Water | cytosol | - | 457398.5.peg.3024 | -
(5-Glutamyl)-peptide:amino-acid 5-glutamyltransferase | L-3-Cyanoalanine + L-glutamate(1-) + 2 proton → gamma-Glutamyl-3-aminopropiononitrile + carbon dioxide + Water | cytosol | - | 457398.5.peg.3024 | -
Alanyl Aminopeptidase (Cys-Gly) | L-cysteinylglycine + Water → L-cysteine + Glycine | cytosol | 3.4.11.1, 3.4.11.2, 3.4.11.23 | 457398.5.peg.2559 or 457398.5.peg.427 or 457398.5.peg.855 | -
Gamma-glutamyltransferase | L-cysteinylglycine + L-glutamate(1-) → Reduced glutathione + Water | cytosol | - | 457398.5.peg.3024 | -